# DNA replication - Streptococcus pneumoniae ST556 (serotype 19F)
KEGG pathway snd03030
Organism: Streptococcus pneumoniae ST556 (serotype 19F) (Prokaryotes > Bacteria > Bacilli > Streptococcus)
Projected from a reference pathway through KEGG orthologs, so not all of it need apply to this organism.
Class: Genetic Information Processing > Replication and repair

Genes
MYY_1212: DNA polymerase III subunit epsilon [K02342; EC 2.7.7.7]
dnaE (MYY_1302): DNA polymerase III DnaE [K02337; EC 2.7.7.7]
polC (MYY_0353): DNA polymerase III PolC [K03763; EC 2.7.7.7]
MYY_1333: DNA polymerase III subunits gamma and tau [K02343; EC 2.7.7.7]
MYY_1265: DNA polymerase III subunit delta' [K02341; EC 2.7.7.7]
MYY_0797: DNA polymerase III subunit delta [K02340; EC 2.7.7.7]
MYY_0002: DNA polymerase III subunit beta [K02338; EC 2.7.7.7]
MYY_2126: DNA helicase [K02314; EC 5.6.2.3]
MYY_1119: DNA primase [K02316; EC 2.7.7.101]
MYY_0062: single-stranded DNA-binding protein [K03111]
MYY_1470: single-stranded DNA-binding protein [K03111]
MYY_1809: single-stranded DNA-binding protein [K03111]
MYY_1185: ribonuclease HII [K03470; EC 3.1.26.4]
MYY_0475: ribonuclease HIII [K03471; EC 3.1.26.4]
MYY_0106: DNA polymerase I [K02335; EC 2.7.7.7]
ligA (MYY_1165): NAD-dependent DNA ligase LigA [K01972; EC 6.5.1.2]
